faecalibacterium_taiwanense (brovolia/bacmodel): butanol and isobutanol biosynthesis (engineered)
Organism: Faecalibacterium taiwanense
27 reactions and 4 genes.

- H+ + Pyruvate + TPP => CO2 + 2-Hydroxyethyl-ThPP in the cytosol. pyruvate:thiamin diphosphate acetaldehydetransferase (decarboxylating) (EC 2.2.1.6), encoded by scaffold6_size222276_24.
- NAD + Ethanol <=> H+ + NADH + Acetaldehyde in the cytosol. Ethanol:NAD+ oxidoreductase (EC 1.1.1.1), encoded by scaffold1_size448814_174 or scaffold4_size319973_185.
- NAD + D-erythro-3-Methylmalate => CO2 + NADH + 2-Oxobutyrate in the cytosol. (2R,3S)-3-methylmalate:NAD+ oxidoreductase (EC 1.1.1.85), encoded by scaffold6_size222276_35.
- NAD + Glycerol <=> H+ + NADH + D-Glyceraldehyde in the cytosol. Glycerol:NAD+ oxidoreductase (EC 1.1.1.1), encoded by scaffold1_size448814_174 or scaffold4_size319973_185.
- NAD + Retinol <=> H+ + NADH + Retinal in the cytosol. Retinol:NAD+ oxidoreductase (EC 1.1.1.1), encoded by scaffold1_size448814_174 or scaffold4_size319973_185.
- NADH + Mevaldate => NAD + Mevalonic acid in the cytosol. (R)-Mevalonate:NAD+ oxidoreductase (EC 1.1.1.1), encoded by scaffold1_size448814_174 or scaffold4_size319973_185.
- H+ + NADH + Propanal <=> NAD + Optal in the cytosol. Propane-1,3-diol:NAD+ 1-oxidoreductase (EC 1.1.1.1), encoded by scaffold1_size448814_174 or scaffold4_size319973_185.
- NAD + 2-phenylethanol <=> H+ + NADH + alpha-Tolualdehyde in the cytosol. Phenylethylalcohol:NAD+ oxidoreductase (EC 1.1.1.1), encoded by scaffold1_size448814_174 or scaffold4_size319973_185.
- H+ + NADH + Butanal <=> NAD + n-Butanol in the cytosol. rxn02527 (EC 1.1.1.-), encoded by scaffold1_size448814_174.
- H+ + 3MOP => CO2 + 2-Methylbutanal in the cytosol. (3S)-3-Methyl-2-oxopentanoate carboxy-lyase (EC 4.1.1.72), no gene assigned.
- NAD + Tyrosol <=> H+ + NADH + 4-Hydroxyphenylacetaldehyde in the cytosol. 4-Hydroxyphenylethanol:NAD+ oxidoreductase (EC 1.1.1.1), encoded by scaffold1_size448814_174 or scaffold4_size319973_185.
- NAD + 3-Isopropylmalate <=> H+ + NADH + 2-isopropyl-3-oxosuccinate in the cytosol. 3-Isopropylmalate:NAD+ oxidoreductase (EC 1.1.1.85), encoded by scaffold6_size222276_35.
- NAD + 5beta-Cholestane-3alpha,7alpha,26-triol <=> H+ + NADH + 3alpha,7alpha-Dihydroxy-5beta-cholestan-26-al in the cytosol. rxn03282 (EC 1.1.1.1), encoded by scaffold1_size448814_174 or scaffold4_size319973_185.
- NAD + 3,4-Dihydroxyphenylethyleneglycol <=> H+ + NADH + 3,4-Dihydroxymandelaldehyde in the cytosol. 3,4-Dihydroxyphenylethyleneglycol:NAD+ oxidoreductase (EC 1.1.1.1), encoded by scaffold1_size448814_174 or scaffold4_size319973_185.
- NAD + Isoamyl alcohol <=> H+ + NADH + 3-Methylbutanal in the cytosol. 3-Methylbutanol:NAD(P) oxidoreductase (EC 1.1.1.1), encoded by scaffold1_size448814_174 or scaffold4_size319973_185.
- NAD + 1-Naphthalenemethanol <=> H+ + NADH + 1-Naphthaldehyde in the cytosol. 1-hydroxymethylnaphthalene:NAD+ oxidoreductase (EC 1.1.1.1), encoded by scaffold1_size448814_174 or scaffold4_size319973_185.
- NAD + (2-Naphthyl)methanol <=> H+ + NADH + 2-Naphthaldehyde in the cytosol. (2-naphthyl)methanol:NAD+ oxidoreductase (EC 1.1.1.1), encoded by scaffold1_size448814_174 or scaffold4_size319973_185.
- H+ + NADH + Chloral hydrate => H2O + NAD + Trichloroethanol in the cytosol. Trichloroethanol:NAD+ oxidoreductase (EC 1.1.1.1), encoded by scaffold1_size448814_174 or scaffold4_size319973_185.
- NAD + 3-Isopropylmalate => CO2 + NADH + 4MOP in the cytosol. 3-isopropylmalate dehydrogenase (EC 1.1.1.85), encoded by scaffold6_size222276_35.
- H+ + 4MOP => CO2 + 3-Methylbutanal in the cytosol. 4-Methyl-2-oxopentanoate decarboxylase (EC 4.1.1.72), no gene assigned.
- H+ + NADH + Aldophosphamide <=> NAD + Alcophosphamide in the cytosol. alcophosphamide:NAD+ oxidoreductase (EC 1.1.1.1), encoded by scaffold1_size448814_174 or scaffold4_size319973_185.
- NAD + 2-Phenyl-1,3-propanediol monocarbamate <=> H+ + NADH + 3-Carbamoyl-2-phenylpropionaldehyde in the cytosol. 2-phenyl-1,3-propanediol monocarbamate:NAD+ oxidoreductase (EC 1.1.1.1), encoded by scaffold1_size448814_174 or scaffold4_size319973_185.
- NAD + 4-Hydroxy-5-phenyltetrahydro-1,3-oxazin-2-one <=> H+ + NADH + 5-Phenyl-1,3-oxazinane-2,4-dione in the cytosol. 4-hydroxy-5-phenyltetrahydro-1,3-oxazin-2-one:NAD+ oxidoreductase (EC 1.1.1.1), encoded by scaffold1_size448814_174 or scaffold4_size319973_185.
- CO2 + 2-methylpropanal => H+ + 3-Methyl-2-oxobutanoate in the cytosol. 3-Methyl-2-oxobutanoate decarboxylase (EC 4.1.1.72), no gene assigned.
- H+ + NADH + 2-methylpropanal => NAD + Isobutyl alcohol in the cytosol. aldehyde dehydrogenase (isobutyl alcohol, NAD) (EC 1.1.1.1), encoded by scaffold1_size448814_174 or scaffold4_size319973_185.
- NAD + trans-3-Chloro-2-propene-1-ol <=> H+ + NADH + 3-Chloroallyl aldehyde in the cytosol. trans-3-Chloro-2-propene-1-ol:NAD+ oxidoreductase (EC 1.1.1.1), encoded by scaffold1_size448814_174 or scaffold4_size319973_185.
- NAD + cis-3-Chloro-2-propene-1-ol <=> H+ + NADH + cis-3-Chloroallyl aldehyde in the cytosol. cis-3-Chloro-2-propene-1-ol:NAD+ oxidoreductase (EC 1.1.1.1), encoded by scaffold1_size448814_174 or scaffold4_size319973_185.

Genes: scaffold6_size222276_24, scaffold1_size448814_174, scaffold4_size319973_185, scaffold6_size222276_35